Glycerophospholipid metabolism in Solobacterium moorei
Subsystem of 102148.0 (lanl/friendlyNets), a genome-scale metabolic model of Solobacterium moorei. It holds 5 reactions and 4 genes.
The model file names no subsystems; reactions are grouped by the subsystem or pathway that their identifiers have in BiGG, VMH, KEGG or MetaCyc, so a group may be only a fragment of its pathway.

- Glycerophosphocholine + H2O -> Choline + H+ + Glycerol-3-phosphate in the cytosol. sn-Glycero-3-phosphocholine glycerophosphohydrolase (EC 3.1.4.2, 3.1.4.46), encoded by WP_118765077.1 or WP_118764299.1.
- NADP + Glycerol-3-phosphate <-> Glycerone-phosphate + NADPH + H+ in the cytosol. sn-Glycerol-3-phosphate:NADP+ 2-oxidoreductase (EC 1.1.1.94), encoded by WP_118764730.1.
- NAD + Glycerol-3-phosphate <-> NADH + H+ + Glycerone-phosphate in the cytosol. sn-Glycerol-3-phosphate:NAD+ 2-oxidoreductase (EC 1.1.1.8, 1.1.1.94), encoded by WP_118764730.1.
- CTP + Glycerol-3-phosphate -> CDPglycerol + PPi in the cytosol. CTP:sn-glycerol-3-phosphate cytidylyltransferase (EC 2.7.7.39), encoded by WP_118764340.1.
- H2O + Glycerophosphoethanolamine -> Aminoethanol + H+ + Glycerol-3-phosphate in the cytosol. sn-Glycero-3-phosphoethanolamine glycerophosphohydrolase (EC 3.1.4.2, 3.1.4.46), encoded by WP_118765077.1 or WP_118764299.1.

Genes: WP_118764730.1, WP_118765077.1, WP_118764299.1, WP_118764340.1